One subsystem of Brevundimonas-naejangsanensis (paromita98/RECONSTRUCTION-OF-GENOME-SCALE-METABOLIC-MODEL), a genome-scale metabolic model of Brevundimonas naejangsanensis: 4 reactions and 1 gene.

reaction | equation | compartment | EC | gene rule | PMID
Ethanol:NADP+ oxidoreductase | NADP + Ethanol ⇌ H+ + NADPH + Acetaldehyde | cytosol | 1.1.1.2 | NZ_CP032707_1_615038_616054 | -
Glycerol:NADP+ oxidoreductase | NADP + Glycerol ⇌ H+ + NADPH + D-Glyceraldehyde | cytosol | 1.1.1.2 | NZ_CP032707_1_615038_616054 | -
indole-3-ethanol:NADP+ oxidoreductase | NADP + Tryptophol ⇌ H+ + NADPH + Indoleacetaldehyde | cytosol | 1.1.1.2 | NZ_CP032707_1_615038_616054 | -
6-Hydroxyhexanoate:NADP+ oxidoreductase | NADP + 6-Hydroxyhexanoate ⇌ H+ + NADPH + 6-Oxohexanoate | cytosol | 1.1.1.2 | NZ_CP032707_1_615038_616054 | -

Subsystem: erythritol biosynthesis I